allWorkspace (diCenzo-Lab/011_2023_Soybean_FBA): genome-scale metabolic model of an organism or community that the file does not name
File allWorkspace.mat in the GitHub repository diCenzo-Lab/011_2023_Soybean_FBA.

The model has 2258 reactions, 1896 metabolites and 5321 genes. Metabolites by compartment: cytosol 960, compartment p 543, mitochondrion 185, compartment x 124, extracellular space 84.
The model file names no subsystems; reactions are grouped by the subsystem or pathway that their identifiers have in BiGG, VMH, KEGG or MetaCyc, so a group may be only a fragment of its pathway.

Subsystems (reactions, genes):
- Reactions with no subsystem: 1459, 5189
- Transport: 680, 10
- Exchange and demand reactions: 13, 0
- bja00860: 8, 7
- bja00750: 8, 4
- bja00230: 7, 4
- bja00640: 6, 8
- bja00920: 5, 5
- bja00910: 5, 35
- bja00190: 5, 20
- bja00630: 4, 3
- bja00020: 4, 8
- bja00010: 4, 7
- bja00480: 4, 4
- bja00410: 3, 1
- bja00710: 3, 3
- bja00680: 3, 3
- bja00500: 3, 1
- bja00030: 3, 2
- bja00260: 3, 2
- bja00520: 2, 1
- bja00620: 2, 1
- bja00250: 2, 2
- bja00650: 2, 2
- bja00051: 2, 1
- bja00630 bja00640: 2, 3
- bja00072 bja00280 bja00310 bja00380 bja00620 bja00630 bja00640 bja00650: 1, 2
- bja00270: 1, 1
- bja00030 bja00051: 1, 1
- bja00330 bja00910: 1, 1
- bja00670 bja00680: 1, 1
- bja00310 bja00380 bja00650: 1, 1
- bja00280: 1, 1
- bja00720: 1, 1
- bja00030 bja00051 bja00680: 1, 1
- bja00030 bja00500 bja00520: 1, 1
- bja00230 bja00620 bja00710: 1, 1
- bja00040 bja00710: 1, 1
- bja00780: 1, 0
- bja00052: 1, 1
- bja00051  bja00710: 1, 1
- bja00240: 1, 1

Biomass reaction Leave R BiomassShoot: 51.02 Leave_4-AMINO-BUTYRATE [cytosol] + 47.1185 Leave_5-OXOPROLINE [cytosol] + 236.604 Leave_ALPHA-D-GALACTOSE [cytosol] + 3.08008 Leave_ATP [cytosol] + 425.763 Leave_BETA-D-FRUCTOSE [cytosol] + 1260.91 Leave_CELLULOSE [cytosol] + 3.69333 Leave_CHLOROPHYLL-A [compartment p] + 1.9835 Leave_CHLOROPHYLL-B [compartment p] + 30.4641 Leave_CIT [cytosol] + 299.402 Leave_CONIFERYL-ALCOHOL [cytosol] + 28.2815 Leave_COUMARYL-ALCOHOL [cytosol] + 308.719 Leave_CPD-12513 [cytosol] + 22.6446 Leave_CPD-13118 [cytosol] + 3.08008 Leave_CTP [cytosol] + 68.9428 Leave_CYS [cytosol] + 56.2047 Leave_Charged-ALA-tRNAs [cytosol] + 1.42096 Leave_Charged-ASN-tRNAs [cytosol] + 47.4732 Leave_Charged-ASP-tRNAs [cytosol] + 3.72157 Leave_Charged-CYS-tRNAs [cytosol] + 338.039 Leave_Charged-GLN-tRNAs [cytosol] + 41.4302 Leave_Charged-GLT-tRNAs [cytosol] + 56.5628 Leave_Charged-GLY-tRNAs [cytosol] + 27.4 Leave_Charged-ILE-tRNAs [cytosol] + 42.7414 Leave_Charged-LEU-tRNAs [cytosol] + 218.859 Leave_Charged-LYS-tRNAs [cytosol] + 16.3076 Leave_Charged-MET-tRNAs [cytosol] + 27.8861 Leave_Charged-PHE-tRNAs [cytosol] + 39.0981 Leave_Charged-PRO-tRNAs [cytosol] + 40.6113 Leave_Charged-SER-tRNAs [cytosol] + 41.3695 Leave_Charged-THR-tRNAs [cytosol] + 0.269929 Leave_Charged-TRP-tRNAs [cytosol] + 27.7579 Leave_Charged-TYR-tRNAs [cytosol] + 38.8247 Leave_Charged-VAL-tRNAs [cytosol] + 7.67867 Leave_DATP [cytosol] + 4.70628 Leave_DCTP [cytosol] + 4.70628 Leave_DGTP [cytosol] + 142.241 Leave_FUM [cytosol] + 81.6171 Leave_GDP-L-GALACTOSE [cytosol] + 71.1853 Leave_GDP-MANNOSE [cytosol] + 40.766 Leave_GLC [cytosol] + 87.4952 Leave_GLT [cytosol] + 11.4583 Leave_GLY [cytosol] + 3.08008 Leave_GTP [cytosol] + 8.02366 Leave_ILE [cytosol] + 123.136 Leave_L-ALPHA-ALANINE [cytosol] + 63.2835 Leave_L-ASPARTATE [cytosol] + 36.76 Leave_LEU [cytosol] + 38.6362 Leave LINOLEIC ACID [cytosol] + 3.45787 Leave_LYS [cytosol] + 70.4515 Leave_MAL [cytosol] + 11.2887 Leave_MET [cytosol] + 27.602 Leave_MYO-INOSITOL [cytosol] + 55.4976 Leave_OLEATE-CPD [cytosol] + 29.7015 Leave_PALMITATE [cytosol] + 7.00907 Leave_PHE [cytosol] + 14.68 Leave_PRO [cytosol] + 20.3671 Leave_PUTRESCINE [cytosol] + 105.998 Leave_RIBOSE-5P [cytosol] + 46.1657 Leave_SER [cytosol] + 38.8274 Leave_SINAPYL-ALCOHOL [cytosol] + 69.3828 Leave_STARCH [compartment p] + 50.4347 Leave STEARIC ACID [cytosol] + 3.95329 Leave_SUCROSE [cytosol] + 6.47827 Leave_SUC [cytosol] + 42.0783 Leave_THR [cytosol] + 7.67867 Leave_TTP [cytosol] + 30.9939 Leave_TYR [cytosol] + 852.293 Leave_UDP-D-XYLOSE [cytosol] + 23.1869 Leave_UDP-GLUCOSE [cytosol] + 44.2432 Leave_UDP-L-RHAMNOSE [cytosol] + 3.08008 Leave_UTP [cytosol] + 10.1292 Leave_VAL [cytosol] + 2506.96 Leave_WATER [cytosol] => 56.2047 Leave_ALA-tRNAs [cytosol] + 1.42096 Leave_ASN-tRNAs [cytosol] + 47.4732 Leave_ASP-tRNAs [cytosol] + Leave_BiomassShoot [cytosol] + 3.72157 Leave_CYS-tRNAs [cytosol] + 152.802 Leave_GDP [cytosol] + 338.039 Leave_GLN-tRNAs [cytosol] + 41.4302 Leave_GLT-tRNAs [cytosol] + 56.5628 Leave_GLY-tRNAs [cytosol] + 27.4 Leave_ILE-tRNAs [cytosol] + 42.7414 Leave_LEU-tRNAs [cytosol] + 218.859 Leave_LYS-tRNAs [cytosol] + 16.3076 Leave_MET-tRNAs [cytosol] + 27.8861 Leave_PHE-tRNAs [cytosol] + 37.0902 Leave_PPI [cytosol] + 39.0981 Leave_PRO-tRNAs [cytosol] + 539.077 Leave_PROTON [cytosol] + 40.6113 Leave_SER-tRNAs [cytosol] + 41.3695 Leave_THR-tRNAs [cytosol] + 0.269929 Leave_TRP-tRNAs [cytosol] + 27.7579 Leave_TYR-tRNAs [cytosol] + 919.723 Leave_UDP [cytosol] + 38.8247 Leave_VAL-tRNAs [cytosol]

Biomass reaction Root R BiomassRoot: 51.9526 Root_4-AMINO-BUTYRATE + 38.0022 Root_5-OXOPROLINE + 102.342 Root_ALPHA-D-GALACTOSE + 1.89973 Root_ATP + 681.77 Root_BETA-D-FRUCTOSE + 1492.16 Root_CELLULOSE + 25.756 Root_CIT + 354.311 Root_CONIFERYL-ALCOHOL + 33.4682 Root_COUMARYL-ALCOHOL + 41.7734 Root_CYS + 48.6961 Root_Charged-ALA-tRNAs + 0.243643 Root_Charged-ASN-tRNAs + 36.5117 Root_Charged-ASP-tRNAs + 1.88307 Root_Charged-CYS-tRNAs + 25.4945 Root_Charged-GLN-tRNAs + 28.3815 Root_Charged-GLT-tRNAs + 47.9047 Root_Charged-GLY-tRNAs + 26.9478 Root_Charged-ILE-tRNAs + 36.2519 Root_Charged-LEU-tRNAs + 120.018 Root_Charged-LYS-tRNAs + 10.92 Root_Charged-MET-tRNAs + 23.9382 Root_Charged-PHE-tRNAs + 36.7461 Root_Charged-PRO-tRNAs + 35.0128 Root_Charged-SER-tRNAs + 29.8354 Root_Charged-THR-tRNAs + 0.188491 Root_Charged-TRP-tRNAs + 16.0322 Root_Charged-TYR-tRNAs + 37.0417 Root_Charged-VAL-tRNAs + 10.2585 Root_DATP + 6.28749 Root_DCTP + 6.28749 Root_DGTP + 75.8243 Root_FUM + 224.364 Root_GDP-L-GALACTOSE + 60.3337 Root_GDP-MANNOSE + 36.5521 Root_GLC + 82.6808 Root_GLT + 6.15095 Root_GLY + 1.89973 Root_GTP + 8.06783 Root_ILE + 142.759 Root_L-ALPHA-ALANINE + 45.6342 Root_L-ASPARTATE + 20.3366 Root_LEU + 18.2 Root LINOLEIC ACID + 6.71812 Root_LYS + 120.057 Root_MAL + 3.45466 Root_MET + 29.7473 Root_MYO-INOSITOL + 29.7473 Root_OLEATE-CPD + 24.8148 Root_PALMITATE + 3.976 Root_PHE + 9.98991 Root_PRO + 73.1291 Root_PUTRESCINE + 152.149 Root_RIBOSE-5P + 50.4591 Root_SER + 45.9482 Root_SINAPYL-ALCOHOL + 30.3845 Root STEARIC ACID + 4.43973 Root_SUCROSE + 5.95322 Root_SUC + 40.5179 Root_THR + 10.2585 Root_TTP + 21.3099 Root_TYR + 1066.36 Root_UDP-D-XYLOSE + 23.6161 Root_UDP-GLUCOSE + 250.408 Root_UDP-L-RHAMNOSE + 1.89973 Root_UTP + 12.4967 Root_VAL + 2227.82 Root_WATER => 48.6961 Root_ALA-tRNAs + 0.243643 Root_ASN-tRNAs + 36.5117 Root_ASP-tRNAs + Root_BiomassRoot + 0.899732 Root_CTP + 1.88307 Root_CYS-tRNAs + 284.697 Root_GDP + 25.4945 Root_GLN-tRNAs + 28.3815 Root_GLT-tRNAs + 47.9047 Root_GLY-tRNAs + 26.9478 Root_ILE-tRNAs + 36.2519 Root_LEU-tRNAs + 120.018 Root_LYS-tRNAs + 10.92 Root_MET-tRNAs + 23.9382 Root_PHE-tRNAs + 40.691 Root_PPI + 36.7461 Root_PRO-tRNAs + 1009.88 Root_PROTON + 35.0128 Root_SER-tRNAs + 29.8354 Root_THR-tRNAs + 0.188491 Root_TRP-tRNAs + 16.0322 Root_TYR-tRNAs + 1340.38 Root_UDP + 37.0417 Root_VAL-tRNAs